One subsystem of SRR9220455.asm1 (Gibbons-Lab/2021_microbiome_course_data), a genome-scale metabolic model of an organism or community that the file does not name: 13 reactions and 14 genes.
The model file names no subsystems; reactions are grouped by the subsystem or pathway that their identifiers have in BiGG, VMH, KEGG or MetaCyc, so a group may be only a fragment of its pathway.

1. Phosphoribosylpyrophosphate synthetase, EC 2.7.6.1
   ATP + Alpha-D-Ribose 5-phosphate <=> AMP + H+ + 5-Phospho-alpha-D-ribose 1-diphosphate  (cytosol)
   Genes: k141_22_43 or k141_34_125

2. ATP phosphoribosyltransferase, EC 2.4.2.17
   ATP + 5-Phospho-alpha-D-ribose 1-diphosphate => Diphosphate + 1-(5-Phosphoribosyl)-ATP  (cytosol)
   Genes: k141_17_225

3. Phosphoribosyl-ATP pyrophosphatase, EC 3.6.1.31
   H2O + 1-(5-Phosphoribosyl)-ATP => H+ + Diphosphate + 1-(5-Phosphoribosyl)-AMP  (cytosol)
   Genes: k141_17_218 or k141_17_224 or k141_65_385

4. Phosphoribosyl-AMP cyclohydrolase, EC 3.5.4.19
   H2O + 1-(5-Phosphoribosyl)-AMP => 1-(5-Phosphoribosyl)-5-[(5-phosphoribosylamino)methylideneamino]imidazole-4-carboxamide  (cytosol)
   Genes: k141_17_218 or k141_17_224

5. 1-(5-phosphoribosyl)-5-[(5-phosphoribosylamino)methylideneamino)imidazole-4-carboxamide isomerase, EC 5.3.1.16
   1-(5-Phosphoribosyl)-5-[(5-phosphoribosylamino)methylideneamino]imidazole-4-carboxamide <=> 5-[(5-phospho-1-deoxyribulos-1-ylamino)methylideneamino]-1-(5-phosphoribosyl)imidazole-4-carboxamide  (cytosol)
   Genes: k141_17_220

6. Imidazole-glycerol-3-phosphate synthase, EC 2.4.2.-, 4.1.3.-
   L-Glutamine + 5-[(5-phospho-1-deoxyribulos-1-ylamino)methylideneamino]-1-(5-phosphoribosyl)imidazole-4-carboxamide => 5-Amino-1-(5-Phospho-D-ribosyl)imidazole-4-carboxamide + D-erythro-1-(Imidazol-4-yl)glycerol 3-phosphate + L-Glutamate + H+  (cytosol)
   Genes: k141_17_219 or k141_17_221 or (k141_17_219 and k141_17_221)

7. Imidazoleglycerol-phosphate dehydratase, EC 4.2.1.19
   D-erythro-1-(Imidazol-4-yl)glycerol 3-phosphate => H2O + 3-(Imidazol-4-yl)-2-oxopropyl phosphate  (cytosol)
   Genes: k141_17_222

8. Histidinol-phosphate transaminase, EC 2.6.1.9
   L-Glutamate + 3-(Imidazol-4-yl)-2-oxopropyl phosphate => 2-Oxoglutarate + L-Histidinol phosphate  (cytosol)
   Genes: k141_102_115 or k141_17_223 or k141_27_20

9. Histidinol-phosphatase, EC 3.1.3.15
   H2O + L-Histidinol phosphate => L-Histidinol + Phosphate  (cytosol)
   Genes: k141_102_271 or k141_17_222

10. Histidinol dehydrogenase, cytosol, EC 1.1.1.23
   H2O + L-Histidinol + 2 NAD+ => 3 H+ + L-Histidine + 2 NADH  (cytosol)
   Genes: k141_17_224

11. Histidinol dehydrogenase, EC 1.1.1.23
   H2O + L-Histidinol + 2 NAD+ => 3 H+ + L-Histidine + 2 NADH  (cytosol)
   Genes: k141_17_224

12. Histidinol dehydrogenase step (Histidinal forming)
   L-Histidinol + NAD+ <=> H+ + L-histidinal + NADH  (cytosol)
   Genes: k141_17_224

13. Histidinol dehydrogenase (histidine forming)
   H2O + L-histidinal + NAD+ => 2 H+ + L-Histidine + NADH  (cytosol)
   Genes: k141_17_224

Subsystem: Histidine metabolism